No description (dengxiao01/model_contorl): Pentose phosphate pathway
Organism: Dictyostelium discoideum
4 reactions and 4 genes.
The model file names no subsystems; reactions are grouped by the subsystem or pathway that their identifiers have in BiGG, VMH, KEGG or MetaCyc, so a group may be only a fragment of its pathway.

1. mnxr100389, EC 1.1.1.351, 1.1.1.44
   CO2 + D-ribulose 5-phosphate + NADPH ⇌ NADP(+) + 6-phospho-D-gluconate  (generic compartment 1)
   Genes: gnd;PGD;DDB_G0277885
   Rhea 10116, 10117; KEGG R01528; MetaNetX MNXR100389

2. mnxr192434, EC 1.1.1.363, 1.1.1.47, 1.1.1.49
   6-phospho-D-glucono-1,5-lactone + H(+) + NADPH ⇌ D-glucose 6-phosphate + NADP(+)  (generic compartment 1)
   Genes: g6pd-1;zwf;DDB_G0273131;;g6pd-2;zwf;DDB_G0273639
   Rhea 15841, 15842; KEGG R00835; MetaNetX MNXR192434

3. mnxr188641, EC 3.1.1.31
   6-phospho-D-glucono-1,5-lactone + H2O ⇌ H(+) + 6-phospho-D-gluconate  (generic compartment 1)
   Genes: pgl;pgls;DDB_G0292898
   Rhea 12556, 12557; KEGG R02035; MetaNetX MNXR188641

4. mnxr112107, EC 2.2.1.2
   beta-D-fructose 6-phosphate + D-erythrose 4-phosphate ⇌ D-sedoheptulose 7-phosphate + D-glyceraldehyde 3-phosphate  (generic compartment 1)
   Genes: tal;DDB_G0280909
   Rhea 17053, 17054; KEGG R01827, R08575; MetaNetX MNXR112107